Inositol phosphate metabolism in Enterococcus faecium UAA722
Subsystem of AGORA2 Enterococcus faecium UAA722, a genome-scale metabolic model of Enterococcus faecium UAA722, version 2.01. It holds 3 reactions and 1 gene.

1. Myo-Inositol 1-Phosphatase, EC 3.1.3.25
   H2O + 1D-myo-inositol 1-phosphate(2-) → myo-inositol + phosphate  (cytosol)
   Genes: SKE_RS10070
   Rhea 27673; KEGG R01185; MetaNetX MNXR101570

2. Myo-Inositol 3-Phosphatase, EC 3.1.3.25
   H2O + 1D-myo-inositol 3-phosphate(2-) → myo-inositol + phosphate  (cytosol)
   Genes: SKE_RS10070
   Rhea 30742; KEGG R01187; MetaNetX MNXR101574

3. Myo-Inositol 4-Phosphatase, EC 3.1.3.25
   H2O + 1D-myo-inositol 4-phosphate(2-) → myo-inositol + phosphate  (cytosol)
   Genes: SKE_RS10070
   Rhea 30738; KEGG R01186; MetaNetX MNXR101579